Phospholipid Biosynthesis CL(10:0/18:0/10:0/18:0) (SMP0560543)

Organism: Cedecea davisae DSM 4568
Category: Metabolite Pathway / Metabolic
Propagated by homology from SMP0001769

Description:
Phospholipids are membrane components in E. coli. The major phospholipids of E. coli are phosphatidylethanolamine, phosphatidylglycerol, and cardiolipin. All phospholipids contain sn-glycerol-3-phosphate esterified with fatty acids at the sn-1 and sn-2 positions. The reaction starts from a glycerone phosphate (dihydroxyacetone phosphate) produced in glycolysis. The glycerone phosphate is transformed into an sn-glycerol 3-phosphate (glycerol 3 phosphate) by NADPH-driven glycerol-3-phosphate dehydrogenase. sn-Glycerol 3-phosphate is transformed to a 1-acyl-sn-glycerol 3-phosphate (lysophosphatidic acid). This can be achieved by an sn-glycerol-3-phosphate acyltransferase that interacts either with a long-chain acyl-CoA or with an acyl-[acp]. The 1-acyl-sn-glycerol 3-phosphate is transformed into a 1,2-diacyl-sn-glycerol 3-phosphate (phosphatidic acid) through a 1-acylglycerol-3-phosphate O-acyltransferase. This compound is then converted into a CPD-diacylglycerol through a CTP phosphatidate cytididyltransferase. CPD-diacylglycerol can be transformed either into an L-1-phosphatidylserine or an L-1-phosphatidylglycerol-phosphate through a phosphatidylserine synthase or a phosphatidylglycerophosphate synthase, respectively. The L-1-phosphatidylserine transforms into L-1-phosphatidylethanolamine through a phosphatidylserine decarboxylase. On the other hand, L-1-phosphatidylglycerol-phosphate gets transformed into an L-1-phosphatidyl-glycerol through a phosphatidylglycerophosphatase. These 2 products combine to produce a cardiolipin and an ethanolamine. The L-1 phosphatidyl-glycerol can also interact with cardiolipin synthase resulting in a glycerol and a cardiolipin.